Alternate Carbon and Nitrogen source, Dipeptide Metabolism in an organism or community that the file does not name
Subsystem of SRR9220656.asm1 (Gibbons-Lab/2021_microbiome_course_data), a genome-scale metabolic model of an organism or community that the file does not name. It holds 14 reactions and 2 genes.
The model file names no subsystems; reactions are grouped by the subsystem or pathway that their identifiers have in BiGG, VMH, KEGG or MetaCyc, so a group may be only a fragment of its pathway.

1. 1 Pyrroline 2 carboxylate cyclation (1P2CBXLCYCL)
   5-Amino-2-oxopentanoate <=> 1-Pyrroline-2-carboxylate + H2O + H+  (cytosol)
   Genes: none (spontaneous)

2. Aminopeptidase  Ala His (AMPTASEAH)
   L alaninylhistidine + H2O => L-Alanine + L-Histidine  (cytosol)
   Genes: k141_194_134 or k141_34_52

3. Aminopeptidase  Ala Leu (AMPTASEAL)
   L alaninylleucine + H2O => L-Alanine + L-Leucine  (cytosol)
   Genes: k141_194_134 or k141_34_52

4. Hydrolysis of Leucylleucine in the small intestine for cellular uptake (LEULEULAPc), EC 3.4.13
   H2O + Leucylleucine <=> 2 L-Leucine  (cytosol)
   Genes: k141_194_134 or k141_34_52

5. Aminopeptidase  Ala Thr (AMPTASEAT)
   L alaninylthreonine + H2O => L-Alanine + L-Threonine  (cytosol)
   Genes: k141_194_134 or k141_34_52

6. Aminopeptidase  Ala Trp (AMPTASEATRP)
   L alaninyltryptophan + H2O => L-Alanine + L-Tryptophan  (cytosol)
   Genes: k141_194_134 or k141_34_52

7. Aminopeptidase  Gly Gln (AMPTASEGGLN)
   L glycinylglutamine + H2O => L-Glutamine + Glycine  (cytosol)
   Genes: k141_194_134 or k141_34_52

8. Aminopeptidase  Gly Glu (AMPTASEGGLU)
   L glycinylglutamate + H2O => L-Glutamate + Glycine  (cytosol)
   Genes: k141_194_134 or k141_34_52

9. Aminopeptidase  Gly Met (AMPTASEGM)
   L Glycinylmethionine + H2O => Glycine + L-Methionine  (cytosol)
   Genes: k141_194_134 or k141_34_52

10. Aminopeptidase  Gly Ser (AMPTASEGS)
   L glycinylserine + H2O => Glycine + L-Serine  (cytosol)
   Genes: k141_194_134 or k141_34_52

11. Aminopeptidase  His Gly (AMPTASEHG)
   H2O + L histidinylglycine => Glycine + L-Histidine  (cytosol)
   Genes: k141_194_134 or k141_34_52

12. Aminopeptidase  His His (AMPTASEHH)
   H2O + L histidinylhistidine => 2 L-Histidine  (cytosol)
   Genes: k141_194_134 or k141_34_52

13. Hydrolysis of glycylycine for uptake (GLYGLYCNc)
   Glycylglycine + H2O => 2 Glycine  (cytosol)
   Genes: k141_194_134 or k141_34_52

14. Hydrolysis of glycylphenylalanine (GLYPHEHYc), EC 3.4.11.2
   Glycylphenylalanine + H2O => Glycine + L-Phenylalanine  (cytosol)
   Genes: k141_194_134 or k141_34_52

Genes: k141_194_134, k141_34_52